Fructose and mannose metabolism in Mycoplasma genitalium M6282
Subsystem of Path2Models BMID000000142562, a genome-scale metabolic model of Mycoplasma genitalium M6282. It holds 7 reactions and 4 genes.
The model assigns no subsystems; reactions are grouped by the KEGG pathway of their KEGG reaction, so a group may be only a fragment of its pathway. Arrows are two-way because the pipeline did not curate directions.

reaction | equation | compartment | EC | gene rule | PMID
D-fructose-1,6-bisphosphate D-glyceraldehyde-3-phosphate-lyase (glycerone-phosphate-forming) | D-fructofuranose 1,6-bisphosphate(4-) <=> D-glyceraldehyde 3-phosphate + glycerone phosphate | intracellular | 4.1.2.13 | CM3_00120 | -
D-glyceraldehyde-3-phosphate aldose-ketose-isomerase | glycerone phosphate <=> D-glyceraldehyde 3-phosphate | intracellular | 5.3.1.1 | CM3_02670 | -
D-Fructose 1-phosphate D-glyceraldehyde-3-phosphate-lyase | D-glyceraldehyde + glycerone phosphate <=> D-fructofuranose 1-phosphate(2-) | intracellular | 4.1.2.13 | CM3_00120 | -
ATP:D-fructose-1-phosphate 6-phosphotransferase | H(+) + D-fructofuranose 1,6-bisphosphate(4-) + ADP <=> ATP + D-fructofuranose 1-phosphate(2-) | intracellular | 2.7.1.56 | CM3_00365 | -
ATP:D-fructose-6-phosphate 1-phosphotransferase | H(+) + D-fructofuranose 1,6-bisphosphate(4-) + ADP <=> ATP + beta-D-fructofuranose 6-phosphate(2-) | intracellular | 2.7.1.11 | CM3_01360 | -
D-Fructose-1,6-bisphosphate 1-phosphohydrolase | H2O + D-fructofuranose 1,6-bisphosphate(4-) <=> beta-D-fructofuranose 6-phosphate(2-) + phosphate | intracellular | 3.1.3.11 | CM3_01360 | -
diphosphate:D-fructose-6-phosphate 1-phosphotransferase | H(+) + D-fructofuranose 1,6-bisphosphate(4-) + phosphate <=> diphosphate(3-) + beta-D-fructofuranose 6-phosphate(2-) | intracellular | 2.7.1.90 | CM3_01360 | -